One subsystem of AGORA2 Klebsiella pneumoniae subsp pneumoniae KPNIH19, a genome-scale metabolic model of Klebsiella pneumoniae subsp pneumoniae KPNIH19, version 2.01: 16 reactions and 33 genes.
Reactions are grouped by the subsystem they have in other AGORA2 strains.

1. 5-Hydroxy-L-Tryptophan Decarboxy-Lyase, EC 4.1.1.28
   5-hydroxy-L-tryptophan + proton => Carbon dioxide + Serotonin  (cytoplasm)
   Genes: KPNIH19_RS13880 or WP_004151857.1

2. 5-Hydroxykynurenamine Decarboxy-Lyase, EC 4.1.1.28
   5-hydroxykynurenine + proton => 5-Hydroxykynurenamine + Carbon dioxide  (cytoplasm)
   Genes: KPNIH19_RS13880 or WP_004151857.1

3. Acetyl Coenzyme A C-Acetyltransferase, EC 2.3.1.9
   2 Acetyl-CoA <=> Acetoacetyl-CoA + Coenzyme A  (cytoplasm)
   Genes: KPNIH19_RS24455 or KPNIH19_RS18320 or KPNIH19_RS14800 or WP_004151639.1 or KPNIH19_RS08450 or KPNIH19_RS09005 or KPNIH19_RS08450 or WP_004151578.1 or WP_004151182.1 or KPNIH19_RS24455 or KPNIH19_RS17985 or WP_004152058.1 or KPNIH19_RS18320 or KPNIH19_RS09005 or WP_002916052.1 or WP_002913358.1 or WP_004151558.1 or KPNIH19_RS14800

4. anthranilate synthase, EC 4.1.3.27
   chorismate + L-glutamine => anthranilate + L-glutamate + proton + Pyruvate  (cytoplasm)
   Genes: 1128953.3.2952_1.peg or 1128953.3.2953_2_5.peg

5. anthranilate phosphoribosyltransferase, EC 2.4.2.18
   anthranilate + 5-Phospho-alpha-D-ribose 1-diphosphate => Diphosphate + N-(5-Phospho-D-ribosyl)anthranilate  (cytoplasm)
   Genes: 1128953.3.2953_2_5.peg

6. phosphoribosylanthranilate isomerase, EC 5.3.1.24
   N-(5-Phospho-D-ribosyl)anthranilate <=> 1-(2-Carboxyphenylamino)-1-deoxy-D-ribulose 5-phosphate  (cytoplasm)
   Genes: 1128953.3.2954_9_6.peg

7. indole-3-glycerol-phosphate synthase, EC 4.1.1.48
   1-(2-Carboxyphenylamino)-1-deoxy-D-ribulose 5-phosphate + proton => C-(3-Indolyl)-glycerol 3-phosphate + Carbon dioxide + Water  (cytoplasm)
   Genes: 1128953.3.2954_9_6.peg

8. tryptophan synthase (indoleglycerol phosphate), EC 4.2.1.20
   C-(3-Indolyl)-glycerol 3-phosphate + L-serine => Glyceraldehyde 3-phosphate + Water + L-tryptophan  (cytoplasm)
   Genes: 1128953.3.2955_11.peg or 1128953.3.2956_10.peg

9. (1S,2R)-1-C-(indol-3-yl)glycerol 3-phosphate, EC 4.2.1.20
   C-(3-Indolyl)-glycerol 3-phosphate <=> Glyceraldehyde 3-phosphate + Indole  (cytoplasm)
   Genes: (KPNIH19_RS13135 and KPNIH19_RS13140) or KPNIH19_RS25590

10. tryptophan synthase (indole), EC 4.2.1.122, 4.2.1.20
   Indole + L-serine => Water + L-tryptophan  (cytoplasm)
   Genes: (KPNIH19_RS13140 and KPNIH19_RS13135) or KPNIH19_RS25590

11. L-Tryptophan Decarboxy-Lyase, EC 4.1.1.28
   proton + L-tryptophan => Carbon dioxide + Tryptamine  (cytoplasm)
   Genes: WP_004151857.1 or KPNIH19_RS13880

12. anthranilate synthase 2, EC 4.1.3.27
   chorismate + Ammonium => anthranilate + Water + proton + Pyruvate  (cytoplasm)
   Genes: KPNIH19_RS0128120 and KPNIH19_RS13150

13. 5-(2-Formylethyl)-4,6-dihydroxypicolinate: NADP+ Oxidoreductase
   5-(beta-Formylethyl)-4,6-dihydroxypicolinate + Water + Nicotinamide adenine dinucleotide phosphate <=> 5-(beta-Carboxyethyl)-4,6-dihydroxypicolinate + 2 proton + Nicotinamide adenine dinucleotide phosphate - reduced  (cytoplasm)
   Genes: WP_002905425.1 or WP_002920570.1 or WP_002913227.1 or KPNIH19_RS21625 or KPNIH19_RS13665

14. 5-(2-Formylethyl)-4,6-dihydroxypicolinate: NAD+ Oxidoreductase
   5-(beta-Formylethyl)-4,6-dihydroxypicolinate + Water + Nicotinamide adenine dinucleotide <=> 5-(beta-Carboxyethyl)-4,6-dihydroxypicolinate + 2 proton + Nicotinamide adenine dinucleotide - reduced  (cytoplasm)
   Genes: KPNIH19_RS13665 or WP_002905425.1 or WP_002920570.1 or WP_002913227.1 or KPNIH19_RS21625

15. Catalase, EC 1.11.1.6
   2 3-hydroxyanthranilate + 4 O2 => Cinnavalininate + 2 Hydrogen peroxide + 4 proton + 2 superoxide  (cytoplasm)
   Genes: KPNIH19_RS13020 or KPNIH19_RS13400

16. Picolinic Acid Decarboxylase, EC 4.1.1.45
   cis,cis-2-amino-3-(3-oxoprop-1-enyl)but-2-enedioate + proton => 2-aminomuconate 6-semialdehyde(1-) + Carbon dioxide  (cytoplasm)
   Genes: WP_002910719.1

Subsystem: Tryptophan metabolism